One subsystem of blankName (saracardoso/Metabolic_Models), a genome-scale metabolic model of Homo sapiens: 118 reactions and 107 genes.

1. MAR00931, EC 1.14.14.1
   arachidonate + H+ + NADPH + O2 → 7-HETE + H2O + NADP+  (cytosol)
   Genes: CYP3A43 or CYP2D6 or CYP3A5 or CYP2C18 or CYP2E1 or CYP2J2 or CYP19A1 or CYP1B1 or CYP2C9 or CYP2C8 or CYP1A1 or CYP1A2 or CYP4B1 or CYP2U1 or CYP3A4 or CYP3A7 or CYP2C19 or CYP2S1 or CYP4F11 or CYP4Z1 or CYP4F12 or CYP4X1 or CYP4F8 or CYP2B6 or CYP2F1 or CYP2A13 or CYP2A7 or CYP2A6 or CYP3A7-CYP3A51P

2. MAR00932, EC 1.14.14.1
   arachidonate + H+ + NADPH + O2 → 8-HETE + H2O + NADP+  (cytosol)
   Genes: CYP3A43 or CYP2D6 or CYP3A5 or CYP2C18 or CYP2E1 or CYP2J2 or CYP19A1 or CYP1B1 or CYP2C9 or CYP2C8 or CYP1A1 or CYP1A2 or CYP4B1 or CYP2U1 or CYP3A4 or CYP3A7 or CYP2C19 or CYP2S1 or CYP4F11 or CYP4Z1 or CYP4F12 or CYP4X1 or CYP4F8 or CYP2B6 or CYP2F1 or CYP2A13 or CYP2A7 or CYP2A6 or CYP3A7-CYP3A51P

3. MAR00933, EC 1.14.14.1
   arachidonate + H+ + NADPH + O2 → 9-HETE + H2O + NADP+  (cytosol)
   Genes: CYP3A43 or CYP2D6 or CYP3A5 or CYP2C18 or CYP2E1 or CYP2J2 or CYP19A1 or CYP1B1 or CYP2C9 or CYP2C8 or CYP1A1 or CYP1A2 or CYP4B1 or CYP2U1 or CYP3A4 or CYP3A7 or CYP2C19 or CYP2S1 or CYP4F11 or CYP4Z1 or CYP4F12 or CYP4X1 or CYP4F8 or CYP2B6 or CYP2F1 or CYP2A13 or CYP2A7 or CYP2A6 or CYP3A7-CYP3A51P

4. MAR00934, EC 1.14.14.1
   arachidonate + H+ + NADPH + O2 → 10-HETE + H2O + NADP+  (cytosol)
   Genes: CYP3A43 or CYP2D6 or CYP3A5 or CYP2C18 or CYP2E1 or CYP2J2 or CYP19A1 or CYP1B1 or CYP2C9 or CYP2C8 or CYP1A1 or CYP1A2 or CYP4B1 or CYP2U1 or CYP3A4 or CYP3A7 or CYP2C19 or CYP2S1 or CYP4F11 or CYP4Z1 or CYP4F12 or CYP4X1 or CYP4F8 or CYP2B6 or CYP2F1 or CYP2A13 or CYP2A7 or CYP2A6 or CYP3A7-CYP3A51P Closed in the default model.

5. MAR00935, EC 1.14.14.1
   arachidonate + H+ + NADPH + O2 → 11-HETE + H2O + NADP+  (cytosol)
   Genes: CYP3A43 or CYP2D6 or CYP3A5 or CYP2C18 or CYP2E1 or CYP2J2 or CYP19A1 or CYP1B1 or CYP2C9 or CYP2C8 or CYP1A1 or CYP1A2 or CYP4B1 or CYP2U1 or CYP3A4 or CYP3A7 or CYP2C19 or CYP2S1 or CYP4F11 or CYP4Z1 or CYP4F12 or CYP4X1 or CYP4F8 or CYP2B6 or CYP2F1 or CYP2A13 or CYP2A7 or CYP2A6 or CYP3A7-CYP3A51P

6. MAR00936, EC 1.14.14.1
   arachidonate + H+ + NADPH + O2 → 13-HETE + H2O + NADP+  (cytosol)
   Genes: CYP3A43 or CYP2D6 or CYP3A5 or CYP2C18 or CYP2E1 or CYP2J2 or CYP19A1 or CYP1B1 or CYP2C9 or CYP2C8 or CYP1A1 or CYP1A2 or CYP4B1 or CYP2U1 or CYP3A4 or CYP3A7 or CYP2C19 or CYP2S1 or CYP4F11 or CYP4Z1 or CYP4F12 or CYP4X1 or CYP4F8 or CYP2B6 or CYP2F1 or CYP2A13 or CYP2A7 or CYP2A6 or CYP3A7-CYP3A51P

7. MAR00937, EC 1.14.14.1
   arachidonate + H+ + NADPH + O2 → 16(R)-HETE + H2O + NADP+  (cytosol)
   Genes: CYP3A43 or CYP2D6 or CYP3A5 or CYP2C18 or CYP2E1 or CYP2J2 or CYP19A1 or CYP1B1 or CYP2C9 or CYP2C8 or CYP1A1 or CYP1A2 or CYP4B1 or CYP2U1 or CYP3A4 or CYP3A7 or CYP2C19 or CYP2S1 or CYP4F11 or CYP4Z1 or CYP4F12 or CYP4X1 or CYP4F8 or CYP2B6 or CYP2F1 or CYP2A13 or CYP2A7 or CYP2A6

8. MAR00938, EC 1.14.14.1
   arachidonate + H+ + NADPH + O2 → 17-HETE + H2O + NADP+  (cytosol)
   Genes: CYP3A43 or CYP2D6 or CYP3A5 or CYP2C18 or CYP2E1 or CYP2J2 or CYP19A1 or CYP1B1 or CYP2C9 or CYP2C8 or CYP1A1 or CYP1A2 or CYP4B1 or CYP2U1 or CYP3A4 or CYP3A7 or CYP2C19 or CYP2S1 or CYP4F11 or CYP4Z1 or CYP4F12 or CYP4X1 or CYP4F8 or CYP2B6 or CYP2F1 or CYP2A13 or CYP2A7 or CYP2A6 or CYP3A7-CYP3A51P

9. MAR00939, EC 1.14.14.1
   arachidonate + H+ + NADPH + O2 → 18-HETE + H2O + NADP+  (cytosol)
   Genes: CYP3A43 or CYP2D6 or CYP3A5 or CYP2C18 or CYP2E1 or CYP2J2 or CYP19A1 or CYP1B1 or CYP2C9 or CYP2C8 or CYP1A1 or CYP1A2 or CYP4B1 or CYP2U1 or CYP3A4 or CYP3A7 or CYP2C19 or CYP2S1 or CYP4F11 or CYP4Z1 or CYP4F12 or CYP4X1 or CYP4F8 or CYP2B6 or CYP2F1 or CYP2A13 or CYP2A7 or CYP2A6 or CYP3A7-CYP3A51P

10. MAR00940, EC 1.14.14.1
   arachidonate + H+ + NADPH + O2 → 19(S)-HETE + H2O + NADP+  (cytosol)
   Genes: CYP3A43 or CYP2D6 or CYP3A5 or CYP2C18 or CYP2E1 or CYP2J2 or CYP19A1 or CYP1B1 or CYP2C9 or CYP2C8 or CYP1A1 or CYP1A2 or CYP4B1 or CYP2U1 or CYP3A4 or CYP3A7 or CYP2C19 or CYP2S1 or CYP4F11 or CYP4Z1 or CYP4F12 or CYP4X1 or CYP4F8 or CYP2B6 or CYP2F1 or CYP2A13 or CYP2A7 or CYP2A6

11. MAR00941, EC 1.14.15.3
   arachidonate + H+ + NADPH + O2 → 20-hydroxy-arachidonate + H2O + NADP+  (cytosol)
   Genes: CYP4A22 or CYP4A11 Closed in the default model.

12. MAR00942, EC 1.14.14.1
   arachidonate + H+ + NADPH + O2 → 5,6-EET + H2O + NADP+  (cytosol)
   Genes: CYP3A43 or CYP2D6 or CYP3A5 or CYP2C18 or CYP2E1 or CYP2J2 or CYP19A1 or CYP1B1 or CYP2C9 or CYP2C8 or CYP1A1 or CYP1A2 or CYP4B1 or CYP2U1 or CYP3A4 or CYP3A7 or CYP2C19 or CYP2S1 or CYP4F11 or CYP4Z1 or CYP4F12 or CYP4X1 or CYP4F8 or CYP2B6 or CYP2F1 or CYP2A13 or CYP2A7 or CYP2A6 Closed in the default model.

13. MAR00945, EC 3.3.2.9, 3.3.2.10
   5,6-EET + H2O → 5,6-DHET  (cytosol)
   Genes: EPHX2 or EPHX1

14. MAR00943, EC 1.14.14.1
   arachidonate + FADH2 + O2 → 5,6-EET + FAD + H2O  (cytosol)
   Genes: CYP3A43 or CYP2D6 or CYP3A5 or CYP2C18 or CYP2E1 or CYP2J2 or CYP19A1 or CYP1B1 or CYP2C9 or CYP2C8 or CYP1A1 or CYP1A2 or CYP4B1 or CYP2U1 or CYP3A4 or CYP3A7 or CYP2C19 or CYP2S1 or CYP4F11 or CYP4Z1 or CYP4F12 or CYP4X1 or CYP4F8 or CYP2B6 or CYP2F1 or CYP2A13 or CYP2A7 or CYP2A6 or CYP3A7-CYP3A51P
   Evidence: PMID 8651708

15. MAR00944, EC 1.14.14.1
   arachidonate + FADH2 + O2 → 5,6-EET + FAD + H2O  (endoplasmic reticulum)
   Genes: CYP3A43 or CYP2D6 or CYP3A5 or CYP2C18 or CYP2E1 or CYP2J2 or CYP19A1 or CYP1B1 or CYP2C9 or CYP2C8 or CYP1A1 or CYP1A2 or CYP4B1 or CYP2U1 or CYP3A4 or CYP3A7 or CYP2C19 or CYP2S1 or CYP4F11 or CYP4Z1 or CYP4F12 or CYP4X1 or CYP4F8 or CYP2B6 or CYP2F1 or CYP2A13 or CYP2A7 or CYP2A6 or CYP3A7-CYP3A51P
   Evidence: PMID 8651708

16. MAR00946, EC 1.14.14.1
   arachidonate + H+ + NADPH + O2 → 8,9-EET + H2O + NADP+  (cytosol)
   Genes: CYP3A43 or CYP2D6 or CYP3A5 or CYP2C18 or CYP2E1 or CYP2J2 or CYP19A1 or CYP1B1 or CYP2C9 or CYP2C8 or CYP1A1 or CYP1A2 or CYP4B1 or CYP2U1 or CYP3A4 or CYP3A7 or CYP2C19 or CYP2S1 or CYP4F11 or CYP4Z1 or CYP4F12 or CYP4X1 or CYP4F8 or CYP2B6 or CYP2F1 or CYP2A13 or CYP2A7 or CYP2A6 Closed in the default model.

17. MAR00949, EC 3.3.2.9, 3.3.2.10
   8,9-EET + H2O → 8,9-DHET  (cytosol)
   Genes: EPHX2 or EPHX1

18. MAR00947, EC 1.14.14.1
   arachidonate + FADH2 + O2 → 8,9-EET + FAD + H2O  (cytosol)
   Genes: CYP3A43 or CYP2D6 or CYP3A5 or CYP2C18 or CYP2E1 or CYP2J2 or CYP19A1 or CYP1B1 or CYP2C9 or CYP2C8 or CYP1A1 or CYP1A2 or CYP4B1 or CYP2U1 or CYP3A4 or CYP3A7 or CYP2C19 or CYP2S1 or CYP4F11 or CYP4Z1 or CYP4F12 or CYP4X1 or CYP4F8 or CYP2B6 or CYP2F1 or CYP2A13 or CYP2A7 or CYP2A6 or CYP3A7-CYP3A51P
   Evidence: PMID 8651708

19. MAR00948, EC 1.14.14.1
   arachidonate + FADH2 + O2 → 8,9-EET + FAD + H2O  (endoplasmic reticulum)
   Genes: CYP3A43 or CYP2D6 or CYP3A5 or CYP2C18 or CYP2E1 or CYP2J2 or CYP19A1 or CYP1B1 or CYP2C9 or CYP2C8 or CYP1A1 or CYP1A2 or CYP4B1 or CYP2U1 or CYP3A4 or CYP3A7 or CYP2C19 or CYP2S1 or CYP4F11 or CYP4Z1 or CYP4F12 or CYP4X1 or CYP4F8 or CYP2B6 or CYP2F1 or CYP2A13 or CYP2A7 or CYP2A6 or CYP3A7-CYP3A51P
   Evidence: PMID 8651708

20. MAR00950, EC 1.14.14.1
   arachidonate + H+ + NADPH + O2 → 11,12-EET + H2O + NADP+  (cytosol)
   Genes: CYP3A43 or CYP2D6 or CYP3A5 or CYP2C18 or CYP2E1 or CYP2J2 or CYP19A1 or CYP1B1 or CYP2C9 or CYP2C8 or CYP1A1 or CYP1A2 or CYP4B1 or CYP2U1 or CYP3A4 or CYP3A7 or CYP2C19 or CYP2S1 or CYP4F11 or CYP4Z1 or CYP4F12 or CYP4X1 or CYP4F8 or CYP2B6 or CYP2F1 or CYP2A13 or CYP2A7 or CYP2A6 Closed in the default model.

21. MAR00953, EC 3.3.2.9, 3.3.2.10
   11,12-EET + H2O → 11,12-DHET  (cytosol)
   Genes: EPHX2 or EPHX1

22. MAR01065, EC 1.1.1.35, 1.3.3.6, 2.3.1.154, 2.3.1.16, 3.1.2.2, 4.2.1.17, 5.1.99.4, 6.2.1.-
   11,12-EET + ATP + CoA + 2 H2O + NAD+ + O2 → 9,10-epoxy-(6Z,12Z)-octadecadienoic acid + acetyl-CoA + AMP + H2O2 + NADH + PPi  (cytosol)
   Genes: ACAA1 or HSD17B10 or HADHA or ACOX3 or ACOT7 or ACOT8 or ACOT2 or ECHS1 or SLC27A1 or HSD17B4 or BAAT or HADHB or HADH or SLC27A2 or SLC27A3 or AASDH or ACOX1 or ACSF2 or SLC27A4 or ACAA2 or ACSF3 or ACOT4 or ACOT1 or AMACR

23. MAR01066, EC 1.1.1.35, 1.3.3.6, 2.3.1.154, 2.3.1.16, 3.1.2.2, 4.2.1.17, 5.1.99.4, 6.2.1.-
   9,10-epoxy-(6Z,12Z)-octadecadienoic acid + ATP + CoA + 2 H2O + NAD+ + O2 → 7,8-epoxy-(4Z,10Z)-hexadecadienoic acid + acetyl-CoA + AMP + 2 H+ + H2O2 + NADH + PPi  (cytosol)
   Genes: ACAA1 or HSD17B10 or HADHA or ACOX3 or ACOT7 or ACOT8 or ACOT2 or ECHS1 or SLC27A1 or HSD17B4 or BAAT or HADHB or HADH or SLC27A2 or SLC27A3 or AASDH or ACOX1 or ACSF2 or SLC27A4 or ACAA2 or ACSF3 or ACOT4 or ACOT1 or AMACR

24. MAR01067, EC 1.1.1.35, 1.3.3.6, 2.3.1.154, 2.3.1.16, 3.1.2.2, 4.2.1.17, 5.1.99.4, 6.2.1.-
   7,8-epoxy-(4Z,10Z)-hexadecadienoic acid + ATP + CoA + 2 H2O + NAD+ + O2 → 5,6-epoxy-(8Z)-tetradecenoic acid + acetyl-CoA + AMP + H2O2 + NADH + PPi  (cytosol)
   Genes: ACAA1 or HSD17B10 or HADHA or ACOX3 or ACOT7 or ACOT8 or ACOT2 or ECHS1 or SLC27A1 or HSD17B4 or BAAT or HADHB or HADH or SLC27A2 or SLC27A3 or AASDH or ACOX1 or ACSF2 or SLC27A4 or ACAA2 or ACSF3 or ACOT4 or ACOT1 or AMACR

25. MAR00951, EC 1.14.14.1
   arachidonate + FADH2 + O2 → 11,12-EET + FAD + H2O  (cytosol)
   Genes: CYP3A43 or CYP2D6 or CYP3A5 or CYP2C18 or CYP2E1 or CYP2J2 or CYP19A1 or CYP1B1 or CYP2C9 or CYP2C8 or CYP1A1 or CYP1A2 or CYP4B1 or CYP2U1 or CYP3A4 or CYP3A7 or CYP2C19 or CYP2S1 or CYP4F11 or CYP4Z1 or CYP4F12 or CYP4X1 or CYP4F8 or CYP2B6 or CYP2F1 or CYP2A13 or CYP2A7 or CYP2A6 or CYP3A7-CYP3A51P
   Evidence: PMID 8651708

26. MAR00954, EC 1.14.14.1
   arachidonate + H+ + NADPH + O2 → 14,15-EET + H2O + NADP+  (cytosol)
   Genes: CYP3A43 or CYP2D6 or CYP3A5 or CYP2C18 or CYP2E1 or CYP2J2 or CYP19A1 or CYP1B1 or CYP2C9 or CYP2C8 or CYP1A1 or CYP1A2 or CYP4B1 or CYP2U1 or CYP3A4 or CYP3A7 or CYP2C19 or CYP2S1 or CYP4F11 or CYP4Z1 or CYP4F12 or CYP4X1 or CYP4F8 or CYP2B6 or CYP2F1 or CYP2A13 or CYP2A7 or CYP2A6 Closed in the default model.

27. MAR00957, EC 3.3.2.9, 3.3.2.10
   14,15-EET + H2O → 14,15-DHET  (cytosol)
   Genes: EPHX2 or EPHX1

28. MAR01068, EC 1.1.1.35, 1.3.3.6, 2.3.1.154, 2.3.1.16, 3.1.2.2, 4.2.1.17, 5.1.99.4, 6.2.1.-
   14,15-EET + ATP + CoA + 2 H2O + NAD+ + O2 → 12,13-epoxy-(6Z,9Z)-octadecadienoic acid + acetyl-CoA + AMP + H2O2 + NADH + PPi  (cytosol)
   Genes: ACAA1 or HSD17B10 or HADHA or ACOX3 or ACOT7 or ACOT8 or ACOT2 or ECHS1 or SLC27A1 or HSD17B4 or BAAT or HADHB or HADH or SLC27A2 or SLC27A3 or AASDH or ACOX1 or ACSF2 or SLC27A4 or ACAA2 or ACSF3 or ACOT4 or ACOT1 or AMACR

29. MAR01069, EC 1.1.1.35, 1.3.3.6, 2.3.1.154, 2.3.1.16, 3.1.2.2, 4.2.1.17, 5.1.99.4, 6.2.1.-
   12,13-epoxy-(6Z,9Z)-octadecadienoic acid + ATP + CoA + 2 H2O + NAD+ + O2 → 10,11-epoxy-(4Z,7Z)-hexadecadienoic acid + acetyl-CoA + AMP + 2 H+ + H2O2 + NADH + PPi  (cytosol)
   Genes: ACAA1 or HSD17B10 or HADHA or ACOX3 or ACOT7 or ACOT8 or ACOT2 or ECHS1 or SLC27A1 or HSD17B4 or BAAT or HADHB or HADH or SLC27A2 or SLC27A3 or AASDH or ACOX1 or ACSF2 or SLC27A4 or ACAA2 or ACSF3 or ACOT4 or ACOT1 or AMACR

30. MAR01070, EC 1.1.1.35, 1.3.3.6, 2.3.1.154, 2.3.1.16, 3.1.2.2, 4.2.1.17, 5.1.99.4, 6.2.1.-
   10,11-epoxy-(4Z,7Z)-hexadecadienoic acid + ATP + CoA + H+ + 2 H2O + NAD+ + O2 → 8,9-epoxy-(5Z)-tetradecenoic acid + acetyl-CoA + AMP + H2O2 + NADH + PPi  (cytosol)
   Genes: ACAA1 or HSD17B10 or HADHA or ACOX3 or ACOT7 or ACOT8 or ACOT2 or ECHS1 or SLC27A1 or HSD17B4 or BAAT or HADHB or HADH or SLC27A2 or SLC27A3 or AASDH or ACOX1 or ACSF2 or SLC27A4 or ACAA2 or ACSF3 or ACOT4 or ACOT1 or AMACR

31. MAR00955, EC 1.14.14.1
   arachidonate + FADH2 + O2 → 14,15-EET + FAD + H2O  (cytosol)
   Genes: CYP3A43 or CYP2D6 or CYP3A5 or CYP2C18 or CYP2E1 or CYP2J2 or CYP19A1 or CYP1B1 or CYP2C9 or CYP2C8 or CYP1A1 or CYP1A2 or CYP4B1 or CYP2U1 or CYP3A4 or CYP3A7 or CYP2C19 or CYP2S1 or CYP4F11 or CYP4Z1 or CYP4F12 or CYP4X1 or CYP4F8 or CYP2B6 or CYP2F1 or CYP2A13 or CYP2A7 or CYP2A6 or CYP3A7-CYP3A51P
   Evidence: PMID 8651708

32. MAR00956, EC 1.14.14.1
   arachidonate + FADH2 + O2 → 14,15-EET + FAD + H2O  (endoplasmic reticulum)
   Genes: CYP3A43 or CYP2D6 or CYP3A5 or CYP2C18 or CYP2E1 or CYP2J2 or CYP19A1 or CYP1B1 or CYP2C9 or CYP2C8 or CYP1A1 or CYP1A2 or CYP4B1 or CYP2U1 or CYP3A4 or CYP3A7 or CYP2C19 or CYP2S1 or CYP4F11 or CYP4Z1 or CYP4F12 or CYP4X1 or CYP4F8 or CYP2B6 or CYP2F1 or CYP2A13 or CYP2A7 or CYP2A6 or CYP3A7-CYP3A51P
   Evidence: PMID 8651708

33. MAR00958, EC 1.13.11.34
   arachidonate + O2 → 5(S)-HPETE  (cytosol)
   Genes: ALOX5
   Evidence: PMID 3118366, 3164719, 3006030 Closed in the default model.

34. MAR00959, EC 1.13.11.34
   5(S)-HPETE → H2O + leukotriene A4  (cytosol)
   Genes: ALOX5
   Evidence: PMID 3164719, 3118366, 3006030 Closed in the default model.

35. MAR00960, EC 1.11.1.9
   5(S)-HPETE + 2 GSH → 5(S)-HETE + GSSG + H2O  (cytosol)
   Genes: GPX7 or PRDX6 or GPX8 or GPX4 or GPX2 or GPX6 or GPX3 or GPX5 or GPX1 Closed in the default model.

36. MAR00961, EC 1.13.11.31
   5(S)-HETE + 2 H+ + O2 → H2O + leukotriene B4  (cytosol)
   Genes: ALOX12
   Evidence: PMID 1326548, 7929234 Closed in the default model.

37. Carbonyl Reductase (NADPH), EC 1.1.1.184
   leukotriene B4 + NADP+ ⇌ 5-oxo-12-HETE + H+ + NADPH  (cytosol)
   Genes: CBR1 or CBR3
   Evidence: PMID 1326548, 7929234

38. MAR00979
   5-oxo-12-HETE ⇌ 5-oxo-6-trans-LTB4  (cytosol)
   Evidence: PMID 1326548, 7929234

39. Leukotriene-B4 20-Monooxygenase, EC 1.14.13.30
   H+ + leukotriene B4 + NADPH + O2 → 5,12,20-TriHETE + H2O + NADP+  (cytosol)
   Evidence: PMID 10224163, 2377602, 9837935

40. MAR00969, EC 1.14.13.30
   5(S)-HETE + H+ + NADPH + O2 → 20-hydroxy-5S-HETE + H2O + NADP+  (cytosol)
   Genes: CYP4F11 or CYP4F22 or CYP4F2 or CYP4F8 or CYP4F3
   Evidence: PMID 7929234, 1326548

41. MAR00971, EC 1.13.11.34
   5(S)-HETE + 2 H+ + O2 → 5,15-DiHETE + H2O  (cytosol)
   Genes: ALOX5
   Evidence: PMID 1326548, 7929234

42. MAR00973, EC 1.1.1.184
   5(S)-HETE + NADP+ → 5-oxo-ETE + H+ + NADPH  (cytosol)
   Genes: DHRS4 or CBR1 or CBR3
   Evidence: PMID 1326548, 7929234 Closed in the default model.

43. MAR00976, EC 1.13.11.31
   5-oxo-ETE + 2 H+ + O2 → 5-oxo-12-HETE + H2O  (cytosol)
   Genes: ALOX12
   Evidence: PMID 7929234, 1326548 Closed in the default model.

44. Arachidonate 12-Lipoxygenase, EC 1.13.11.31
   2 5-oxo-ETE + O2 → 2 5-oxo-12-HETE  (cytosol)
   Genes: ALOX12
   Evidence: PMID 1326548, 7929234 Closed in the default model.

45. MAR00963, EC 1.11.1.9
   5(S)-HPETE + 2 GSH → 5(S)-HETE + GSSG + H2O  (mitochondria)
   Genes: GPX7 or PRDX6 or GPX8 or GPX4 or GPX2 or GPX6 or GPX3 or GPX5 or GPX1

46. MAR00964, EC 1.13.11.31
   5(S)-HETE + 2 H+ + O2 → H2O + leukotriene B4  (mitochondria)
   Genes: ALOX12
   Evidence: PMID 1326548, 7929234 Closed in the default model.

47. Carbonyl Reductase (NADPH), EC 1.1.1.184
   leukotriene B4 + NADP+ ⇌ H+ + NADPH + 5-oxo-12-HETE  (mitochondria)
   Genes: DHRS4
   Evidence: PMID 1326548, 7929234

48. Carbonyl Reductase (NADPH), EC 1.1.1.184
   5(S)-HETE + NADP+ ⇌ H+ + NADPH + 5-oxo-ETE  (mitochondria)
   Genes: DHRS4
   Evidence: PMID 1326548, 7929234

49. Arachidonate 12-Lipoxygenase, EC 1.13.11.31
   O2 + 2 5-oxo-ETE → 2 5-oxo-12-HETE  (mitochondria)
   Evidence: PMID 1326548, 7929234

50. MAR00967, EC 1.13.11.31
   5(S)-HETE + 2 H+ + O2 → H2O + leukotriene B4  (endoplasmic reticulum)
   Genes: ALOX12
   Evidence: PMID 1326548, 7929234 Closed in the default model.

51. MAR00980, EC 1.1.1.184
   5,12-DiHETE + NADP+ → 5-oxo-12-HETE + H+ + NADPH  (cytosol)
   Genes: DHRS4 or CBR1 or CBR3
   Evidence: PMID 7929234, 1326548 Closed in the default model.

52. MAR00981, EC 1.14.13.30
   5,12-DiHETE + H+ + NADPH + O2 → 5,12,20-TriHETE + H2O + NADP+  (cytosol)
   Genes: CYP4F11 or CYP4F22 or CYP4F2 or CYP4F8 or CYP4F3
   Evidence: PMID 9837935, 2377602, 10224163 Closed in the default model.

53. MAR00983, EC 1.13.11.33
   arachidonate + O2 → 15(S)-HPETE  (cytosol)
   Genes: ALOX15 or ALOX15B Closed in the default model.

54. MAR00991, EC 1.14.14.1
   15(S)-HPETE ⇌ 15H-11,12-EETA  (cytosol)
   Genes: CYP3A43 or CYP2D6 or CYP3A5 or CYP2C18 or CYP2E1 or CYP2J2 or CYP19A1 or CYP1B1 or CYP2C9 or CYP2C8 or CYP1A1 or CYP1A2 or CYP4B1 or CYP2U1 or CYP3A4 or CYP3A7 or CYP2C19 or CYP2S1 or CYP4F11 or CYP4Z1 or CYP4F12 or CYP4X1 or CYP4F8 or CYP2B6 or CYP2F1 or CYP2A13 or CYP2A7 or CYP2A6

55. MAR00992, EC 1.14.14.1
   11,12,15-THETA ⇌ 15H-11,12-EETA + H2O  (cytosol)
   Genes: CYP3A43 or CYP2D6 or CYP3A5 or CYP2C18 or CYP2E1 or CYP2J2 or CYP19A1 or CYP1B1 or CYP2C9 or CYP2C8 or CYP1A1 or CYP1A2 or CYP4B1 or CYP2U1 or CYP3A4 or CYP3A7 or CYP2C19 or CYP2S1 or CYP4F11 or CYP4Z1 or CYP4F12 or CYP4X1 or CYP4F8 or CYP2B6 or CYP2F1 or CYP2A13 or CYP2A7 or CYP2A6

56. MAR00993, EC 1.14.14.1
   11h-14,15-EETA ⇌ 15(S)-HPETE  (cytosol)
   Genes: CYP3A43 or CYP2D6 or CYP3A5 or CYP2C18 or CYP2E1 or CYP2J2 or CYP19A1 or CYP1B1 or CYP2C9 or CYP2C8 or CYP1A1 or CYP1A2 or CYP4B1 or CYP2U1 or CYP3A4 or CYP3A7 or CYP2C19 or CYP2S1 or CYP4F11 or CYP4Z1 or CYP4F12 or CYP4X1 or CYP4F8 or CYP2B6 or CYP2F1 or CYP2A13 or CYP2A7 or CYP2A6

57. MAR01010, EC 1.13.11.31
   14,15-DiHETE ⇌ 15(S)-HPETE  (cytosol)
   Genes: ALOX12
   Evidence: PMID 10224163

58. MAR01015, EC 1.13.11.34
   15(S)-HPETE + O2 → 5,6-epoxytetraene + H2O2  (cytosol)
   Genes: ALOX5
   Evidence: PMID 9870464, 11323741 Closed in the default model.

59. MAR01020, EC 3.3.2.9, 3.3.2.10
   5,6-epoxytetraene + H2O → lipoxin B4  (cytosol)
   Genes: EPHX2 or EPHX1
   Evidence: PMID 11323741, 9870464 Closed in the default model.

60. MAR01025, EC 3.3.2.9, 3.3.2.10
   5,6-epoxytetraene + H2O → lipoxin A4  (cytosol)
   Genes: EPHX2 or EPHX1
   Evidence: PMID 9870464, 11323741 Closed in the default model.

61. MAR00985, EC 1.13.11.33
   arachidonate + O2 → 15(S)-HPETE  (nucleus)
   Genes: ALOX15 or ALOX15B

62. MAR01011, EC 1.13.11.31
   14,15-DiHETE ⇌ 15(S)-HPETE  (nucleus)
   Genes: ALOX12
   Evidence: PMID 10224163

63. MAR01016, EC 1.13.11.34
   15(S)-HPETE + O2 → 5,6-epoxytetraene + H2O2  (nucleus)
   Genes: ALOX5
   Evidence: PMID 9870464, 11323741 Closed in the default model.

64. MAR01021, EC 3.3.2.9, 3.3.2.10
   5,6-epoxytetraene + H2O ⇌ lipoxin B4  (nucleus)
   Genes: EPHX2 or EPHX1
   Evidence: PMID 11323741, 9870464

65. MAR01026, EC 3.3.2.9, 3.3.2.10
   5,6-epoxytetraene + H2O ⇌ lipoxin A4  (nucleus)
   Genes: EPHX2 or EPHX1
   Evidence: PMID 9870464, 11323741

66. MAR00986, EC 1.13.11.33
   arachidonate + O2 → 15(S)-HPETE  (endoplasmic reticulum)
   Genes: ALOX15 or ALOX15B

67. MAR01017, EC 1.13.11.34
   15(S)-HPETE + O2 → 5,6-epoxytetraene + H2O2  (endoplasmic reticulum)
   Genes: ALOX5
   Evidence: PMID 9870464, 11323741

68. MAR01022, EC 3.3.2.9, 3.3.2.10
   5,6-epoxytetraene + H2O ⇌ lipoxin B4  (endoplasmic reticulum)
   Genes: EPHX2 or EPHX1
   Evidence: PMID 11323741, 9870464

69. MAR01027, EC 3.3.2.9, 3.3.2.10
   5,6-epoxytetraene + H2O ⇌ lipoxin A4  (endoplasmic reticulum)
   Genes: EPHX2 or EPHX1
   Evidence: PMID 9870464, 11323741

70. MAR00994, EC 1.14.14.1
   11,14,15-THETA ⇌ 11h-14,15-EETA + H2O  (cytosol)
   Genes: CYP3A43 or CYP2D6 or CYP3A5 or CYP2C18 or CYP2E1 or CYP2J2 or CYP19A1 or CYP1B1 or CYP2C9 or CYP2C8 or CYP1A1 or CYP1A2 or CYP4B1 or CYP2U1 or CYP3A4 or CYP3A7 or CYP2C19 or CYP2S1 or CYP4F11 or CYP4Z1 or CYP4F12 or CYP4X1 or CYP4F8 or CYP2B6 or CYP2F1 or CYP2A13 or CYP2A7 or CYP2A6

71. MAR00995, EC 1.14.99.1
   arachidonate + H+ + NADPH + O2 → 15(R)-HETE + H2O + NADP+  (cytosol)
   Genes: PTGS2 or PTGS1

72. MAR00998, EC 1.13.11.34
   15(R)-HETE + O2 → (5S,6S)-epoxy-(15R)-hydroxy-ETE + H2O  (cytosol)
   Genes: ALOX5
   Evidence: PMID 11323741, 11323741, 9870464

73. MAR01002, EC 3.3.2.9, 3.3.2.10
   (5S,6S)-epoxy-(15R)-hydroxy-ETE + H2O ⇌ 15-epi-lipoxin A4  (cytosol)
   Genes: EPHX2 or EPHX1
   Evidence: PMID 11323741, 9870464, 11323741

74. MAR01006, EC 3.3.2.9, 3.3.2.10
   (5S,6S)-epoxy-(15R)-hydroxy-ETE + H2O ⇌ 15-epi-lipoxin B4  (cytosol)
   Genes: EPHX2 or EPHX1
   Evidence: PMID 11323741, 11323741, 9870464

75. MAR00997, EC 1.14.99.1
   arachidonate + H+ + NADPH + O2 → 15(R)-HETE + H2O + NADP+  (endoplasmic reticulum)
   Genes: PTGS2 or PTGS1

76. MAR01000, EC 1.13.11.34
   15(R)-HETE + O2 → (5S,6S)-epoxy-(15R)-hydroxy-ETE + H2O  (endoplasmic reticulum)
   Genes: ALOX5
   Evidence: PMID 11323741, 11323741, 9870464

77. MAR01004, EC 3.3.2.9, 3.3.2.10
   (5S,6S)-epoxy-(15R)-hydroxy-ETE + H2O ⇌ 15-epi-lipoxin A4  (endoplasmic reticulum)
   Genes: EPHX2 or EPHX1
   Evidence: PMID 11323741, 9870464, 11323741

78. MAR01008, EC 3.3.2.9, 3.3.2.10
   (5S,6S)-epoxy-(15R)-hydroxy-ETE + H2O ⇌ 15-epi-lipoxin B4  (endoplasmic reticulum)
   Genes: EPHX2 or EPHX1
   Evidence: PMID 11323741, 11323741, 9870464

79. MAR01013, EC 1.13.11.34
   14,15-DiHETE + 2 H+ + O2 → H2O + lipoxin B4  (cytosol)
   Genes: ALOX5
   Evidence: PMID 9870464, 11323741 Closed in the default model.

80. MAR01014, EC 1.13.11.34
   14,15-DiHETE + 2 H+ + O2 → H2O + lipoxin B4  (nucleus)
   Genes: ALOX5
   Evidence: PMID 9870464, 11323741

81. MAR01029, EC 1.13.11.31
   arachidonate + O2 → 12(S)-HPETE  (cytosol)
   Genes: ALOX12 Closed in the default model.

82. MAR01037, EC 1.13.11.31
   12(S)-HPETE + 2 GSH → 12(S)-HETE + GSSG + H2O  (cytosol)
   Genes: ALOX12

83. MAR01040
   12(S)-HETE + NADP+ → 12-oxoETE + H+ + NADPH  (cytosol)

84. MAR01071, EC 1.14.13.30
   12(S)-HETE + H+ + NADPH + O2 → 12,20-diHETE + H2O + NADP+  (cytosol)
   Genes: CYP4F11 or CYP4F22 or CYP4F2 or CYP4F8 or CYP4F3
   Evidence: PMID 3040745

85. MAR01073, EC 1.13.11.31
   12(S)-HETE + 2 H+ + O2 → 11,12-dihydroxy-(5E,7E,9E,14Z)-eicosatetraenoate + H2O  (cytosol)
   Genes: ALOX12

86. MAR01074, EC 1.3.1.-
   12(S)-HETE + H+ + NADH ⇌ 12-hetre + NAD+  (cytosol)
   Genes: PTGR1 or HSD17B12 or TECRL

87. MAR01075, EC 1.13.11.34
   12(S)-HETE + 2 H+ + O2 → H2O + leukotriene B4  (cytosol)
   Genes: ALOX5
   Evidence: PMID 9837935, 2377602, 10224163 Closed in the default model.

88. MAR01041, EC 5.4.4.-
   12(S)-HPETE ⇌ hepoxilin B3  (cytosol)

89. MAR01042
   H2O + hepoxilin B3 ⇌ trioxilin B3  (cytosol)

90. MAR01043, EC 1.11.1.9
   12(S)-HPETE ⇌ hepoxilin A3  (cytosol)
   Genes: GPX7 or PRDX6 or GPX8 or GPX4 or GPX2 or GPX6 or GPX3 or GPX5 or GPX1
   Evidence: PMID 9837935, 3942774, 2377602, 10224163

91. MAR01050, EC 2.5.1.18
   GSH + hepoxilin A3 ⇌ hepoxilin A3-c  (cytosol)
   Genes: MGST1 or GSTO2 or GSTP1 or MGST2 or GSTT2 or GSTZ1 or GSTT2B or GSTM1 or GSTM5 or GSTM3 or MGST3 or PTGES or GSTO1 or HPGDS or GSTM4 or GSTA4 or GSTA3 or GSTA5 or GSTK1 or GSTM2 or GSTA1 or GSTA2
   Evidence: PMID 9755286

92. MAR01055, EC 3.3.2.9, 3.3.2.10
   H2O + hepoxilin A3 ⇌ trioxilin A3  (cytosol)
   Genes: EPHX2 or EPHX1
   Evidence: PMID 3942774

93. MAR01059, EC 1.14.13.30
   H+ + hepoxilin A3 + NADPH + O2 → 20-OH-hepoxilin A3 + H2O + NADP+  (cytosol)
   Genes: CYP4F11 or CYP4F22 or CYP4F2 or CYP4F8 or CYP4F3
   Evidence: PMID 9837935, 2377602, 10224163

94. MAR01030, EC 1.13.11.31
   arachidonate + O2 → 12(S)-HPETE  (extracellular)
   Genes: ALOX12 Closed in the default model.

95. MAR01045, EC 1.11.1.9
   12(S)-HPETE ⇌ hepoxilin A3  (extracellular)
   Genes: GPX7 or PRDX6 or GPX8 or GPX4 or GPX2 or GPX6 or GPX3 or GPX5 or GPX1
   Evidence: PMID 9837935, 3942774, 2377602, 10224163

96. MAR01033, EC 1.13.11.31
   arachidonate + O2 → 12(S)-HPETE  (endoplasmic reticulum)
   Genes: ALOX12

97. MAR01039, EC 1.13.11.31
   12(S)-HPETE + 2 GSH → 12(S)-HETE + GSSG + H2O  (endoplasmic reticulum)
   Genes: ALOX12

98. MAR01072, EC 1.14.13.30
   12(S)-HETE + H+ + NADPH + O2 → 12,20-diHETE + H2O + NADP+  (endoplasmic reticulum)
   Genes: CYP4F11 or CYP4F22 or CYP4F2 or CYP4F8 or CYP4F3
   Evidence: PMID 3040745

99. MAR01077, EC 1.13.11.34
   12(S)-HETE + 2 H+ + O2 → H2O + leukotriene B4  (endoplasmic reticulum)
   Genes: ALOX5
   Evidence: PMID 9837935, 2377602, 10224163 Closed in the default model.

100. MAR01049, EC 1.11.1.9
   12(S)-HPETE ⇌ hepoxilin A3  (endoplasmic reticulum)
   Genes: GPX7 or PRDX6 or GPX8 or GPX4 or GPX2 or GPX6 or GPX3 or GPX5 or GPX1
   Evidence: PMID 9837935, 3942774, 2377602, 10224163

101. MAR01057, EC 3.3.2.9, 3.3.2.10
   H2O + hepoxilin A3 ⇌ trioxilin A3  (endoplasmic reticulum)
   Genes: EPHX2 or EPHX1
   Evidence: PMID 3942774

102. MAR01061, EC 1.14.13.30
   H+ + hepoxilin A3 + NADPH + O2 → 20-OH-hepoxilin A3 + H2O + NADP+  (endoplasmic reticulum)
   Genes: CYP4F11 or CYP4F22 or CYP4F2 or CYP4F8 or CYP4F3
   Evidence: PMID 9837935, 2377602, 10224163

103. MAR01062, EC 1.13.11.31
   arachidonate + O2 → 8(S)-HPETE  (cytosol)
   Genes: ALOX12

104. MAR01063, EC 1.13.11.31
   8(S)-HPETE + 2 GSH → 8(S)-HETE + GSSG + H2O  (cytosol)
   Genes: ALOX12

105. MAR01064, EC 1.13.11.31
   arachidonate + O2 → (11R)-HPETE  (cytosol)
   Genes: ALOX12

106. MAR03015, EC 3.1.2.2, 3.1.2.22
   arachidonyl-CoA + H2O → arachidonate + CoA + H+  (peroxisome)
   Genes: ACOT7 or ACOT2 or PPT1 or BAAT or ACOT4 or ACOT1 or ACOT6 or PPT2 or EGFL8
   Evidence: PMID 10092594, 6151837 Closed in the default model.

107. MAR00987, EC 1.13.11.33
   arachidonate + O2 → 15(S)-HPETE  (peroxisome)
   Genes: ALOX15 or ALOX15B

108. MAR01018, EC 1.13.11.34
   15(S)-HPETE + O2 → 5,6-epoxytetraene + H2O2  (peroxisome)
   Genes: ALOX5
   Evidence: PMID 9870464, 11323741

109. MAR01023, EC 3.3.2.9, 3.3.2.10
   5,6-epoxytetraene + H2O ⇌ lipoxin B4  (peroxisome)
   Genes: EPHX2 or EPHX1
   Evidence: PMID 11323741, 9870464

110. MAR01028, EC 3.3.2.9, 3.3.2.10
   5,6-epoxytetraene + H2O ⇌ lipoxin A4  (peroxisome)
   Genes: EPHX2 or EPHX1
   Evidence: PMID 9870464, 11323741

111. MAR00996, EC 1.14.99.1
   arachidonate + H+ + NADPH + O2 → 15(R)-HETE + H2O + NADP+  (peroxisome)
   Genes: PTGS2 or PTGS1

112. MAR00999, EC 1.13.11.34
   15(R)-HETE + O2 → (5S,6S)-epoxy-(15R)-hydroxy-ETE + H2O  (peroxisome)
   Genes: ALOX5
   Evidence: PMID 11323741, 11323741, 9870464

113. MAR01003, EC 3.3.2.9, 3.3.2.10
   (5S,6S)-epoxy-(15R)-hydroxy-ETE + H2O ⇌ 15-epi-lipoxin A4  (peroxisome)
   Genes: EPHX2 or EPHX1
   Evidence: PMID 11323741, 9870464, 11323741

114. MAR01007, EC 3.3.2.9, 3.3.2.10
   (5S,6S)-epoxy-(15R)-hydroxy-ETE + H2O ⇌ 15-epi-lipoxin B4  (peroxisome)
   Genes: EPHX2 or EPHX1
   Evidence: PMID 11323741, 11323741, 9870464

115. MAR01034, EC 1.13.11.31
   arachidonate + O2 → 12(S)-HPETE  (peroxisome)
   Genes: ALOX12

116. MAR01048, EC 1.11.1.9
   12(S)-HPETE ⇌ hepoxilin A3  (peroxisome)
   Genes: GPX7 or PRDX6 or GPX8 or GPX4 or GPX2 or GPX6 or GPX3 or GPX5 or GPX1
   Evidence: PMID 9837935, 3942774, 2377602, 10224163

117. MAR01054, EC 2.5.1.18
   GSH + hepoxilin A3 ⇌ hepoxilin A3-c  (peroxisome)
   Genes: MGST1 or GSTO2 or GSTP1 or MGST2 or GSTT2 or GSTZ1 or GSTT2B or GSTM1 or GSTM5 or GSTM3 or MGST3 or PTGES or GSTO1 or HPGDS or GSTM4 or GSTA4 or GSTA3 or GSTA5 or GSTK1 or GSTM2 or GSTA1 or GSTA2
   Evidence: PMID 9755286

118. MAR01058, EC 3.3.2.9, 3.3.2.10
   H2O + hepoxilin A3 ⇌ trioxilin A3  (peroxisome)
   Genes: EPHX2 or EPHX1
   Evidence: PMID 3942774

Subsystem: Arachidonic acid metabolism